One subsystem of Lreu_LR7 (Lactobacillus_reuteri_MM41A_GEM), a genome-scale metabolic model of Limosilactobacillus reuteri: 6 reactions and 4 genes.
The model file names no subsystems; reactions are grouped by the subsystem or pathway that their identifiers have in BiGG, VMH, KEGG or MetaCyc, so a group may be only a fragment of its pathway.

- ATP + L-Lysine + UDP-N-acetylmuramoyl-L-alanyl-D-glutamate → ADP + 2 H+ + Phosphate + UDP-N-acetylmuramoyl-L-alanyl-D-glutamyl-L-lysine in the cytosol. UDP N acetylmuramoyl L alanyl D glutamate lysine synthetase alpha glutamate (EC 6.3.2.7), encoded by DKZ33_01145.
- D-Alanyl-D-alanine + ATP + UDP-N-acetylmuramoyl-L-alanyl-D-glutamyl-L-lysine → ADP + Phosphate + UDP-N-acetylmuramoyl-L-alanyl-D-glutamyl-L-lysyl-D-alanyl-D-alanine in the cytosol. UDP N acetylmuramoyl L alanyl D glutamyl L lysyl D alanyl D alanine synthetase alpha glutamate (EC 6.3.2.10, 6.3.2.4), encoded by DKZ33_03805. MetaNetX MNXR105087.
- UDP-N-acetylmuramoyl-L-alanyl-D-glutamyl-L-lysyl-D-alanyl-D-alanine + Undecaprenyl phosphate → Undecaprenyl-diphospho-N-acetylmuramoyl-L-alanyl-D-glutamyl-L-lysyl-D-alanyl-D-alanine + UMP in the cytosol. Phospho N acetylmuramoyl pentapeptide transferase alpha glutamate (EC 2.7.8.13), encoded by DKZ33_00440. MetaNetX MNXR102371.
- Undecaprenyl-diphospho-N-acetylmuramoyl-L-alanyl-D-glutamyl-L-lysyl-D-alanyl-D-alanine + UDP-N-acetyl-D-glucosamine → H+ + Undecaprenyl-diphospho-N-acetylmuramoyl-(N-acetylglucosamine)-L-alanyl-D-glutamyl-L-lysyl-D-alanyl-D-alanine + UDP in the cytosol. UDP N acetylglucosamine N acetylmuramyl pentapeptide pyrophosphoryl undecaprenol N acetylglucosamine transferase (EC 2.4.1.227), encoded by DKZ33_00430. MetaNetX MNXR105035.
- D-Alanyl-D-alanine + ATP + UDP-N-acetylmuramoyl-L-alanyl-gamma-D-glutamyl-L-lysine → ADP + H+ + Phosphate + UDP-N-acetylmuramoyl-L-alanyl-gamma-D-glutamyl-L-lysyl-D-alanyl-D-alanine in the cytosol. UDP-N-acetylmuramoyl-L-alanyl-D-glutamyl-L-lysyl-D-alanyl-D-alanine synthetase (gamma-glutamate) (EC 6.3.2.10), encoded by DKZ33_03805.
- D Alanyl D lactate [default] + ATP [cytosol] + UDP-N-acetylmuramoyl-L-alanyl-D-gamma-glutamyl-meso-2,6-diaminopimelate [cytosol] → ADP [cytosol] + H+ [cytosol] + Phosphate [cytosol] + UDP N acetylmuramoyl L alanyl D glutamyl meso 2 6 diaminopimeloyl D alanyl D lactate [default]. UDP N acetylmuramoyl L alanyl D glutamyl meso 2 6 diaminopimeloyl D alanyl D lactate synthetase, encoded by DKZ33_03805.

Genes: DKZ33_00440, DKZ33_01145, DKZ33_00430, DKZ33_03805

Subsystem: Peptidoglycan Metabolism